TRANSPORT, EXTRACELLULAR in an organism or community that the file does not name (part 1 of 11)
Subsystem of R_reduced_model_CF_WT_P4_Bio143 (LewisLabUCSD/iCHO3K), a genome-scale metabolic model of an organism or community that the file does not name. It holds 1853 reactions and 342 genes.

- atp c10h12n5o13p3 [cytosol] + h2o [cytosol] + 11-deoxycortisol [cytosol] → H+ [cytosol] + phosphate [cytosol] + adp c10h12n5o10p2 [cytosol] + 11-deoxycortisol [extracellular space]. Transport of 11-Deoxycortisol, Extracellular, encoded by Abcb1.
- atp c10h12n5o13p3 [cytosol] + h2o [cytosol] + 11-deoxycorticosterone [cytosol] → H+ [cytosol] + phosphate [cytosol] + adp c10h12n5o10p2 [cytosol] + 11-deoxycorticosterone [extracellular space]. Transport of 11-Deoxycorticosterone, Extracellular, encoded by Abcb1.
- 1 3 diaminopropane c3h12n2 [cytosol] ⇌ 1 3 diaminopropane c3h12n2 [extracellular space]. Facilitated Diffusion Through Uniport Octs Transporters into Extracellular Space, encoded by Slc22a1 or Slc22a2 or Slc22a3.
- atp c10h12n5o13p3 [cytosol] + h2o [cytosol] + 17alpha-hydroxypregnenolone [cytosol] → H+ [cytosol] + phosphate [cytosol] + adp c10h12n5o10p2 [cytosol] + 17alpha-hydroxypregnenolone [extracellular space]. Transport of 17Alpha-Hydroxypregnenolone, Extracellular, encoded by Abcb1.
- atp c10h12n5o13p3 [cytosol] + h2o [cytosol] + 17alpha-hydroxyprogesterone [cytosol] → H+ [cytosol] + phosphate [cytosol] + adp c10h12n5o10p2 [cytosol] + 17alpha-hydroxyprogesterone [extracellular space]. Transport of 17Alpha-Hydroxyprogesterone, Extracellular, encoded by Abcb1.
- 1-alpha,24r,25-trihydroxyvitamin d2 [cytosol] → 1-alpha,24r,25-trihydroxyvitamin d2 [extracellular space]. 1-alpha,24R,25-Trihydroxyvitamin D2 transport from cytosol, no gene assigned.
- 1-alpha,25-dihydroxyvitamin d3 [extracellular space] → 1-alpha,25-dihydroxyvitamin d3 [cytosol]. Transport As Vitamin D, encoded by Scarb1 or Cd36 or Npc1l1.
- atp c10h12n5o13p3 [cytosol] + h2o [cytosol] + 1 methylnicotinamide c7h9n2o [cytosol] → H+ [cytosol] + phosphate [cytosol] + adp c10h12n5o10p2 [cytosol] + 1 methylnicotinamide c7h9n2o [extracellular space]. N1-Methylnicotinamide transport, encoded by Abcb1.
- 24r,25-dihyoxyvitamin d2 [cytosol] → 24r,25-dihyoxyvitamin d2 [extracellular space]. 24,25-Dihydroxyvitamin D2 transport from cytoplasm, no gene assigned.
- 24r,25-dihydroxyvitamin d3 [cytosol] → 24r,25-dihydroxyvitamin d3 [extracellular space]. 24,25-Dihydroxyvitamin D3 transport from cytoplasm, no gene assigned.
- 2,4 dihydroxy nitrophenol [extracellular space] ⇌ 2,4 dihydroxy nitrophenol [cytosol]. Xenobiotic transport, no gene assigned.
- 25-hydroxyvitamin d2 [cytosol] ⇌ 25-hydroxyvitamin d2 [extracellular space]. 25-hydroxyvitamin D2 transport from cytoplasm, encoded by Abca1.
- 25-hydroxyvitamin d3 [cytosol] ⇌ 25-hydroxyvitamin d3 [extracellular space]. 25-hydroxyvitamin D3 transport from cytoplasm, encoded by Gc or Lrp2.
- H+ [cytosol] + 2-hydroxyphenylacetate [cytosol] ⇌ H+ [extracellular space] + 2-hydroxyphenylacetate [extracellular space]. 2-Hydroxyphenylacetate Proton Symport, Cytosol, encoded by Slc16a7 or Slc16a1 or Slc16a3 or Slc16a8 or Slc16a14.
- 2-methylcitrate [cytosol] ⇌ 2-methylcitrate [extracellular space]. 2-methylcitrate transport via diffusion, no gene assigned.
- H+ [extracellular space] + 2-oxobutanoate [extracellular space] ⇌ H+ [cytosol] + 2-oxobutanoate [cytosol]. Transport by Monocarboxylate Transporter-2 into Extracellular Space, encoded by Slc16a7.
- 3,4-dihydroxymandelate [cytosol] ⇌ 3,4-dihydroxymandelate [extracellular space]. 3, 4-Dihydroxymandelate Transport, Cytosol, encoded by Slc22a8 or Slc22a6.
- 3,4-dihydroxyphenylethyleneglycol [cytosol] ⇌ 3,4-dihydroxyphenylethyleneglycol [extracellular space]. 3,4-Dihydroxyphenylethyleneglycol transport (diffusion), no gene assigned.
- 3,4-dihydroxyphenylethanol [extracellular space] ⇌ 3,4-dihydroxyphenylethanol [cytosol]. Transport of 3, 4-Dihydroxyphenylethanol via Passive Diffusion, no gene assigned.
- 3,4-dihydroxy-l-phenylalanine; L-Dopa [extracellular space] ⇌ 3,4-dihydroxy-l-phenylalanine; L-Dopa [cytosol]. 3,4-Dihydroxy-L-phenylalanine transport, encoded by Slc16a10.
- 3-(4-hydroxyphenyl)pyruvate [extracellular space] ⇌ 3-(4-hydroxyphenyl)pyruvate [cytosol]. Transport of 3-(4-hydroxyphenyl)pyruvate, encoded by LOC100762019.
- l-3-amino-isobutanoate [cytosol] → l-3-amino-isobutanoate [extracellular space]. 3-amino-isobutyrate transport, encoded by LOC100766093.
- 3-Hydroxy-Adipate [cytosol] → 3-Hydroxy-Adipate [extracellular space]. Transport of 3-Hydroxy-Adipate, Extracellular, no gene assigned.
- 3-methylimidazoleacetic acid [cytosol] ⇌ 3-methylimidazoleacetic acid [extracellular space]. 3MLDA extracellular transport via diffusion, no gene assigned.
- 3-methyl-2-oxobutanoate [extracellular space] ⇌ 3-methyl-2-oxobutanoate [cytosol]. Transport of 3-methyl-2-oxobutanoate, no gene assigned.
- (s)-3-methyl-2-oxopentanoate [extracellular space] ⇌ (s)-3-methyl-2-oxopentanoate [cytosol]. Transport of 3-methyl-2-oxopentanoate, no gene assigned.
- 3-methoxy-4-hydroxymandelate [cytosol] ⇌ 3-methoxy-4-hydroxymandelate [extracellular space]. Transport 3-Methoxy-4-Hydroxymandelate, Extracellular, no gene assigned.
- 4hdebrisoquine c [extracellular space] ⇌ 4hdebrisoquine c [cytosol]. xenobiotic transport, no gene assigned.
- trans 4 hydroxy l proline c5h9no3 [cytosol] + sodium [extracellular space] ⇌ sodium [cytosol] + trans 4 hydroxy l proline c5h9no3 [extracellular space]. exit of hydroxy-proline across the basolateral surface of enterocytes, encoded by Slc1a4.
- trans 4 hydroxy l proline c5h9no3 [extracellular space] ⇌ trans 4 hydroxy l proline c5h9no3 [mitochondrion]. Transport of trans-4-hydroxy-L-proline, no gene assigned.
- 4-methyl-2-oxopentanoate [extracellular space] ⇌ 4-methyl-2-oxopentanoate [cytosol]. Transport of 4-methyl-2-oxopentanoate, no gene assigned.
- 4-methylpentanal [cytosol] ⇌ 4-methylpentanal [extracellular space]. 4-methylpentanal transport, no gene assigned.
- 4mtolbutamide c [extracellular space] ⇌ 4mtolbutamide c [cytosol]. xenobiotic transport, no gene assigned.
- 4-nitrophenyl sulfate [extracellular space] ⇌ 4-nitrophenyl sulfate [cytosol]. xenobiotic transport, no gene assigned.
- 4-nitrophenol [extracellular space] ⇌ 4-nitrophenol [cytosol]. xenobiotic transport, no gene assigned.
- atp c10h12n5o13p3 [cytosol] + h2o [cytosol] + 4-pyridoxate [cytosol] → H+ [cytosol] + phosphate [cytosol] + adp c10h12n5o10p2 [cytosol] + 4-pyridoxate [extracellular space]. 4-Pyridoxal secretion, no gene assigned.
- atp c10h12n5o13p3 [cytosol] + h2o [cytosol] + 5alpha-dihydrotestosterone glucuronide [cytosol] → H+ [cytosol] + phosphate [cytosol] + adp c10h12n5o10p2 [cytosol] + 5alpha-dihydrotestosterone glucuronide [extracellular space]. glucuronidated compound transport, encoded by Abcc1.
- 5alpha-dihydrotestosterone sulfate [cytosol] ⇌ 5alpha-dihydrotestosterone sulfate [extracellular space]. sulfonated testosterone transport, no gene assigned.
- 17beta-hydroxy-5alpha-androstan-3-one [extracellular space] ⇌ 17beta-hydroxy-5alpha-androstan-3-one [cytosol]. 5 alpha dihydrotesterone transport, no gene assigned.
- 2 atp c10h12n5o13p3 [cytosol] + 2 h2o [cytosol] + 3 5-hydroxy-l-tryptophan [cytosol] → 2 H+ [cytosol] + 2 phosphate [cytosol] + 2 adp c10h12n5o10p2 [cytosol] + 3 5-hydroxy-l-tryptophan [extracellular space]. 5-hydroxy-L-tryptophan secretion via secretory vesicle (ATP driven), encoded by Slc18a1 or Slc18a2.
- 5-methylthioadenosine [extracellular space] ⇌ 5-methylthioadenosine [cytosol]. Transport of 5-S-methyl-5-thioadenosine, no gene assigned.
- 5-methyltetrahydrofolate [extracellular space] ⇌ 5-methyltetrahydrofolate [cytosol]. 5-Methyltetrahydrofolate transport via receptor binding and protolysis, encoded by Folr1.
- hydroxide ion ho [cytosol] + 5-methyltetrahydrofolate [extracellular space] ⇌ 5-methyltetrahydrofolate [cytosol] + hydroxide ion ho [extracellular space]. 5-methyltetrahydrofolate transport via anion exchange, encoded by Slc19a1.
- 5-formyltetrahydrofolate [extracellular space] + hydroxide ion ho [cytosol] ⇌ 5-formyltetrahydrofolate [cytosol] + hydroxide ion ho [extracellular space]. 5-formyltetrahydrofolate transport via anion exchange, encoded by Slc19a1.
- hydroxide ion ho [cytosol] + 20alpha-hydroxyprogesterone [extracellular space] ⇌ hydroxide ion ho [extracellular space] + 20alpha-hydroxyprogesterone [cytosol]. Hydroxyprogesterone Transport, Antiport, no gene assigned.
- 20alpha-hydroxyprogesterone [extracellular space] ⇌ 20alpha-hydroxyprogesterone [cytosol]. hydroxyprogesterone transport, encoded by Pgr.
- hydroxide ion ho [cytosol] + folate [extracellular space] ⇌ hydroxide ion ho [extracellular space] + folate [cytosol]. folate transport via anion exchange, encoded by Slc19a1.
- atp c10h12n5o13p3 [cytosol] + h2o [cytosol] + folate [cytosol] → H+ [cytosol] + phosphate [cytosol] + adp c10h12n5o10p2 [cytosol] + folate [extracellular space]. Folate Transport by ABCa11, encoded by Abcc1 or Abcc2 or Abcb4 or Abcc4 or Abcc5 or Abcg2.
- 2-oxoglutarate [cytosol] + sodium [extracellular space] + folate [extracellular space] ⇌ sodium [cytosol] + 2-oxoglutarate [extracellular space] + folate [cytosol]. Folate Transport by Oat1, encoded by Slc22a6.
- 2-hydroxyglutarate [cytosol] + 2-oxoglutarate [extracellular space] ⇌ 2-oxoglutarate [cytosol] + 2-hydroxy-glutarate [extracellular space]. Transport of 2-Hydroxy-Glutarate, Extracellular, Antiport, encoded by Slc22a8.
- 3 sodium [extracellular space] + 2-oxoglutarate [extracellular space] ⇌ 2-oxoglutarate [cytosol] + 3 sodium [cytosol]. AKG transport via sodium symport, encoded by Slc13a3.
- 2-oxoglutarate [extracellular space] + glutarate [cytosol] ⇌ 2-oxoglutarate [cytosol] + glutarate [extracellular space]. Transport of Glutarate, Extracellular, Antiport, encoded by Slc22a8.
- 2-oxoglutarate [cytosol] + dehydroepiandrosterone sulfate [extracellular space] → 2-oxoglutarate [extracellular space] + dehydroepiandrosterone sulfate [cytosol]. HMR 9623, encoded by Slc22a7.
- homovanillate [cytosol] + 2-oxoglutarate [extracellular space] ⇌ 2-oxoglutarate [cytosol] + homovanillate [extracellular space]. Transport of Homovanillate by Oat3, encoded by Slc22a8.
- 2-oxoglutarate [cytosol] + estrone 3-sulfate [extracellular space] → 2-oxoglutarate [extracellular space] + estrone 3-sulfate [cytosol]. HMR 9624, encoded by Slc22a7.
- 2-oxoglutarate [cytosol] + 4-hydroxy-2-quinolinecarboxylic acid [extracellular space] ⇌ 4-hydroxy-2-quinolinecarboxylic acid [cytosol] + 2-oxoglutarate [extracellular space]. Transport of Kynurenic Acid, encoded by Slc22a6 or Slc22a8.
- sodium [extracellular space] + 2-oxoglutarate [extracellular space] → 2-oxoglutarate [cytosol] + sodium [cytosol]. Oxoglutarate active transport, encoded by Slc25a19 or Slc25a21.
- 2-oxoglutarate [cytosol] + pyruvate [extracellular space] ⇌ pyruvate [cytosol] + 2-oxoglutarate [extracellular space]. Major Facilitator(MFS) TCDB:2.A.1.13.1, encoded by Slc16a1.
- acetate [cytosol] + 2-oxoglutarate [extracellular space] ⇌ 2-oxoglutarate [cytosol] + acetate [extracellular space]. 2-oxoglutarate/Acetate extracellular transport, encoded by Slc16a1.
- H+ [extracellular space] + acetate [extracellular space] ⇌ H+ [cytosol] + acetate [cytosol]. acetate reversible transport via proton symport, encoded by Slc16a1 or Slc16a7 or Slc16a8 or Slc16a3 or Slc16a14.
- acetoacetate [cytosol] + acetate [extracellular space] ⇌ acetate [cytosol] + acetoacetate [extracellular space]. Acetoacetate/Acetate extracellular transport, encoded by Slc16a1.
- 2 hydroxybutyrate c4h7o3 [cytosol] + acetate [extracellular space] ⇌ acetate [cytosol] + 2 hydroxybutyrate c4h7o3 [extracellular space]. 2-Hydroxybutyrate/Acetate extracellular transport, encoded by Slc16a1.
- H+ [extracellular space] + 2 hydroxybutyrate c4h7o3 [extracellular space] ⇌ H+ [cytosol] + 2 hydroxybutyrate c4h7o3 [cytosol]. 2-hydroxybutyrate cotransport with proton, encoded by Slc16a7 or Slc16a1 or Slc16a3 or Slc16a8.
- acetoacetate [cytosol] + 2 hydroxybutyrate c4h7o3 [extracellular space] ⇌ 2 hydroxybutyrate c4h7o3 [cytosol] + acetoacetate [extracellular space]. 2-Hydroxybutyrate/Acetoacetate extracellular transport, encoded by Slc16a1.
- 2 hydroxybutyrate c4h7o3 [cytosol] + pyruvate [extracellular space] ⇌ pyruvate [cytosol] + 2 hydroxybutyrate c4h7o3 [extracellular space]. 2-Hydroxybutyrate/pyruvate extracellular transport, encoded by Slc16a1.
- 2 hydroxybutyrate c4h7o3 [cytosol] + formate [extracellular space] ⇌ formate [cytosol] + 2 hydroxybutyrate c4h7o3 [extracellular space]. 2-Hydroxybutyrate/Formate extracellular transport, encoded by Slc16a1.
- 2 hydroxybutyrate c4h7o3 [cytosol] + propionate (n-c3:0) [extracellular space] ⇌ 2 hydroxybutyrate c4h7o3 [extracellular space] + propionate (n-c3:0) [cytosol]. 2-Hydroxybutyrate/Propionate extracellular transport, encoded by Slc16a1.
- (s)-lactate [extracellular space] + 2 hydroxybutyrate c4h7o3 [cytosol] ⇌ (s)-lactate [cytosol] + 2 hydroxybutyrate c4h7o3 [extracellular space]. 2-Hydroxybutyrate/Lactate extracellular transport, encoded by Slc16a1.
- 2 hydroxybutyrate c4h7o3 [cytosol] + butyrate (n-c4:0) [extracellular space] ⇌ 2 hydroxybutyrate c4h7o3 [extracellular space] + butyrate (n-c4:0) [cytosol]. 2-Hydroxybutyrate/Butyrate extracellular transport, encoded by Slc16a1.
- 2 hydroxybutyrate c4h7o3 [cytosol] + retinoate [extracellular space] ⇌ 2 hydroxybutyrate c4h7o3 [extracellular space] + retinoate [cytosol]. 2-Hydroxybutyrate/retinoate extracellular transport, encoded by Slc16a1.
- 2 hydroxybutyrate c4h7o3 [cytosol] + 2-oxoglutarate [extracellular space] ⇌ 2-oxoglutarate [cytosol] + 2 hydroxybutyrate c4h7o3 [extracellular space]. 2-oxoglutarate/2-hydroxybutyrate extracellular transport, encoded by Slc16a1.
- 2 hydroxybutyrate c4h7o3 [cytosol] + (r)-3-hydroxybutanoate [extracellular space] ⇌ 2 hydroxybutyrate c4h7o3 [extracellular space] + (r)-3-hydroxybutanoate [cytosol]. 3-hydroxybutyrate/2-hydroxybutyrate extracellular transport, encoded by Slc16a1.
- H+ [extracellular space] + (r)-3-hydroxybutanoate [extracellular space] ⇌ H+ [cytosol] + (r)-3-hydroxybutanoate [cytosol]. (R)-3-Hydroxybutanoate transport via H+ symport, no gene assigned.
- (r)-3-hydroxybutanoate [cytosol] + pyruvate [extracellular space] ⇌ pyruvate [cytosol] + (r)-3-hydroxybutanoate [extracellular space]. Major Facilitator(MFS) TCDB:2.A.1.13.1, encoded by Slc16a1.
- 2-oxoglutarate [extracellular space] + (r)-3-hydroxybutanoate [cytosol] ⇌ 2-oxoglutarate [cytosol] + (r)-3-hydroxybutanoate [extracellular space]. 2-oxoglutarate/3-hydroxybutyrate extracellular transport, encoded by Slc16a1.
- formate [cytosol] + 2-oxoglutarate [extracellular space] ⇌ 2-oxoglutarate [cytosol] + formate [extracellular space]. 2-oxoglutarate/Formate extracellular transport, encoded by Slc16a1.
- 2-oxoglutarate [extracellular space] + propionate (n-c3:0) [cytosol] ⇌ 2-oxoglutarate [cytosol] + propionate (n-c3:0) [extracellular space]. 2-oxoglutarate/Propionate extracellular transport, encoded by Slc16a1.
- acetoacetate [cytosol] + 2-oxoglutarate [extracellular space] ⇌ 2-oxoglutarate [cytosol] + acetoacetate [extracellular space]. 2-oxoglutarate/Acetoacetate extracellular transport, encoded by Slc16a1.
- H+ [extracellular space] + acetoacetate [extracellular space] ⇌ H+ [cytosol] + acetoacetate [cytosol]. acetoacetate transport via proton symport, encoded by Slc16a1 or Slc16a7 or Slc16a8 or Slc16a3 or Slc16a14.
- acetoacetate [cytosol] + pyruvate [extracellular space] ⇌ pyruvate [cytosol] + acetoacetate [extracellular space]. Acetoacetate/Pyruvate extracellular transport, encoded by Slc16a1.
- acetoacetate [cytosol] + formate [extracellular space] ⇌ formate [cytosol] + acetoacetate [extracellular space]. Acetoacetate/formate extracellular transport, encoded by Slc16a1.
- acetoacetate [cytosol] + propionate (n-c3:0) [extracellular space] ⇌ acetoacetate [extracellular space] + propionate (n-c3:0) [cytosol]. Acetoacetate/Pyruvate extracellular transport, encoded by Slc16a1.
- acetoacetate [cytosol] + (s)-lactate [extracellular space] ⇌ (s)-lactate [cytosol] + acetoacetate [extracellular space]. Acetoacetate/lactate extracellular transport, encoded by Slc16a1.
- acetoacetate [cytosol] + retinoate [extracellular space] ⇌ acetoacetate [extracellular space] + retinoate [cytosol]. Acetoacetate/retinoate extracellular transport, encoded by Slc16a1.
- acetoacetate [extracellular space] + butyrate (n-c4:0) [cytosol] ⇌ acetoacetate [cytosol] + butyrate (n-c4:0) [extracellular space]. Butyrate/Acetoacetate extracellular transport, encoded by Slc16a1.
- acetoacetate [extracellular space] + (r)-3-hydroxybutanoate [cytosol] ⇌ acetoacetate [cytosol] + (r)-3-hydroxybutanoate [extracellular space]. 3-hydroxybutyrate/Acetoacetate extracellular transport, encoded by Slc16a1.
- acetate [extracellular space] + (r)-3-hydroxybutanoate [cytosol] ⇌ acetate [cytosol] + (r)-3-hydroxybutanoate [extracellular space]. Acetate/3-hydroxybutyrate extracellular transport, encoded by Slc16a1.
- acetate [cytosol] + pyruvate [extracellular space] ⇌ pyruvate [cytosol] + acetate [extracellular space]. Major Facilitator(MFS) TCDB:2.A.1.13.1, encoded by Slc16a1.
- sodium [extracellular space] + acetate [extracellular space] → acetate [cytosol] + sodium [cytosol]. Active transport, no gene assigned.
- formate [cytosol] + acetate [extracellular space] ⇌ acetate [cytosol] + formate [extracellular space]. Acetate/formate extracellular transport, encoded by Slc16a1.
- acetate [extracellular space] + propionate (n-c3:0) [cytosol] ⇌ acetate [cytosol] + propionate (n-c3:0) [extracellular space]. Acetate/Propionate extracellular transport, encoded by Slc16a1.
- (s)-lactate [cytosol] + acetate [extracellular space] ⇌ acetate [cytosol] + (s)-lactate [extracellular space]. Acetate/Lactate extracellular transport, encoded by Slc16a1.
- acetate [extracellular space] + butyrate (n-c4:0) [cytosol] ⇌ acetate [cytosol] + butyrate (n-c4:0) [extracellular space]. Acetate/Butyrate extracellular transport, encoded by Slc16a1.
- acetate [extracellular space] + retinoate [cytosol] ⇌ acetate [cytosol] + retinoate [extracellular space]. Acetate/retinoate extracellular transport, encoded by Slc16a1.
- retinoate [cytosol] ⇌ retinoate [extracellular space]. retinoic acid transport, no gene assigned.
- retinoate [cytosol] + pyruvate [extracellular space] ⇌ pyruvate [cytosol] + retinoate [extracellular space]. Major Facilitator(MFS) TCDB:2.A.1.13.1, encoded by Slc16a1.
- sodium [extracellular space] + pyruvate [extracellular space] ⇌ pyruvate [cytosol] + sodium [cytosol]. Pyruvate Transport by Smct1, encoded by Slc5a8.
- H+ [extracellular space] + pyruvate [extracellular space] ⇌ H+ [cytosol] + pyruvate [cytosol]. pyruvate reversible transport via proton symport, encoded by Slc16a3 or Slc16a7 or Slc16a1.
- 2 sodium [extracellular space] + pyruvate [extracellular space] ⇌ pyruvate [cytosol] + 2 sodium [cytosol]. pyruvate transport via sodium symport, encoded by Slc5a8 or Slc5a12.
- formate [cytosol] + pyruvate [extracellular space] ⇌ pyruvate [cytosol] + formate [extracellular space]. Major Facilitator (Mfs) Tcdb:2.A.1.13.1, encoded by Slc16a1.
- formate [extracellular space] + propionate (n-c3:0) [cytosol] ⇌ formate [cytosol] + propionate (n-c3:0) [extracellular space]. Formate/Propionate extracellular transport, encoded by Slc16a1.
- 2 formate [cytosol] + chloride [extracellular space] → chloride [cytosol] + 2 formate [extracellular space]. chloride transport via formate countertransport, encoded by Slc26a5 or Slc26a6 or Slc26a4.
- 2 sodium [extracellular space] + chloride [extracellular space] + glycine betaine [extracellular space] ⇌ glycine betaine [cytosol] + 2 sodium [cytosol] + chloride [cytosol]. Betaine Transport by Bgt, encoded by LOC100760123.
- chloride [cytosol] ⇌ chloride [extracellular space]. Chloride Transport by Cftr, encoded by Cftr.
- sodium [extracellular space] + chloride [extracellular space] + choline c5h14no [extracellular space] → sodium [cytosol] + chloride [cytosol] + choline c5h14no [cytosol]. choline, sodium cotransport, encoded by Slc5a7.
- H+ [cytosol] + choline c5h14no [extracellular space] ⇌ H+ [extracellular space] + choline c5h14no [cytosol]. Choline uniport, encoded by Slc22a2 or Slc44a2.
- 2 sodium [extracellular space] + chloride [extracellular space] + dopaminium(1+) [extracellular space] ⇌ dopaminium(1+) [cytosol] + 2 sodium [cytosol] + chloride [cytosol]. Dopamine reversible transport in via sodium symport (1:2), encoded by Slc6a2 or LOC100774258.
- sodium [extracellular space] + 4-aminobutanoate [extracellular space] + chloride [extracellular space] ⇌ 4-aminobutanoate [cytosol] + sodium [cytosol] + chloride [cytosol]. GABA Transport by Bgt, encoded by Slc6a12.
- H+ [extracellular space] + 4-aminobutanoate [extracellular space] ⇌ H+ [cytosol] + 4-aminobutanoate [cytosol]. 4-aminobutyrate reversible transport in via proton symport, encoded by LOC100765800 or LOC100766093.
- 2 sodium [extracellular space] + 4-aminobutanoate [extracellular space] ⇌ 4-aminobutanoate [cytosol] + 2 sodium [cytosol]. 4-aminobutyrate reversible transport in via sodium symport (1:2), encoded by Slc6a1 or Slc6a11 or Slc6a13 or Slc6a12.
- atp c10h12n5o13p3 [cytosol] + h2o [cytosol] + 3 4-aminobutanoate [cytosol] → H+ [cytosol] + phosphate [cytosol] + adp c10h12n5o10p2 [cytosol] + 3 4-aminobutanoate [extracellular space]. GABA secretion via secretory vesicle (ATP driven), encoded by Slc32a1.
- 3 sodium [extracellular space] + 4-aminobutanoate [extracellular space] + 2 chloride [extracellular space] → 4-aminobutanoate [cytosol] + 3 sodium [cytosol] + 2 chloride [cytosol]. HMR 9604, encoded by Slc6a12.
- glycine [extracellular space] + 2 sodium [extracellular space] + chloride [extracellular space] ⇌ glycine [cytosol] + 2 sodium [cytosol] + chloride [cytosol]. glycine reversible transport via sodium and chloride symport (2:1:1), encoded by (Slc6a18 and Cltrn) or (Slc6a18 and Ace2) or Slc6a9.
- glycine [extracellular space] + 3 sodium [extracellular space] + chloride [extracellular space] ⇌ glycine [cytosol] + 3 sodium [cytosol] + chloride [cytosol]. glycine reversible transport via sodium and chloride symport (3:1:1), encoded by Slc6a5.
- bicarbonate [extracellular space] + chloride [cytosol] ⇌ bicarbonate [cytosol] + chloride [extracellular space]. bicarbonate transport (Cl-/HCO3- exchange), encoded by Slc4a2 or Slc4a1 or Slc4a3.
- formate [cytosol] + 2 chloride [extracellular space] → 2 chloride [cytosol] + formate [extracellular space]. chloride transport via formate countertransport (2:1), encoded by Slc26a6.
- ammonium [extracellular space] + chloride [extracellular space] ⇌ ammonium [cytosol] + chloride [cytosol]. K+-Cl- cotransporter (NH4+), encoded by Slc12a4 or Slc12a7 or Slc12a6 or Slc12a5.
- potassium [extracellular space] + chloride [extracellular space] ⇌ potassium [cytosol] + chloride [cytosol]. K+-Cl- cotransport, encoded by Slc12a7 or Slc12a5 or Slc12a6 or Slc12a4.
- sodium [extracellular space] + chloride [extracellular space] + l-methionine [extracellular space] ⇌ l-methionine [cytosol] + sodium [cytosol] + chloride [cytosol]. Methionine Transport by B0At3, encoded by Slc6a18 or Slc6a14.
- H+ [cytosol] + bicarbonate [extracellular space] + sodium [extracellular space] + chloride [cytosol] ⇌ H+ [extracellular space] + bicarbonate [cytosol] + sodium [cytosol] + chloride [extracellular space]. bicarbonate transport (HCl/NaHCO3 exchange), no gene assigned.
- bicarbonate [cytosol] + 2 chloride [extracellular space] → bicarbonate [extracellular space] + 2 chloride [cytosol]. chloride transport via bicarbonate countertransport (2:1), encoded by Slc26a3 or Slc26a6.
- H+ [cytosol] + 2 bicarbonate [extracellular space] + sodium [extracellular space] + chloride [cytosol] ⇌ H+ [extracellular space] + 2 bicarbonate [cytosol] + sodium [cytosol] + chloride [extracellular space]. bicarbonate transport (HCl/NaHCO3 exchange) (2 HCO3), encoded by Slc4a8 or Slc4a10.
- 2 bicarbonate [cytosol] + chloride [extracellular space] → 2 bicarbonate [extracellular space] + chloride [cytosol]. chloride transport via bicarbonate countertransport, encoded by Slc26a6.
- ammonium [extracellular space] + sodium [extracellular space] + 2 chloride [extracellular space] ⇌ ammonium [cytosol] + sodium [cytosol] + 2 chloride [cytosol]. Na+-K+-Cl- cotransport (NH4+), encoded by Slc12a1 or Slc12a2.
- sodium [extracellular space] + potassium [extracellular space] + 2 chloride [extracellular space] ⇌ sodium [cytosol] + potassium [cytosol] + 2 chloride [cytosol]. Na+-K+-Cl- cotransport, encoded by Slc12a1 or Slc12a2.
- 2 sodium [extracellular space] + chloride [extracellular space] + norepinephrine [extracellular space] ⇌ norepinephrine [cytosol] + 2 sodium [cytosol] + chloride [cytosol]. Norepinephrine reversible transport in via sodium symport (1:2), encoded by Slc6a2 or LOC100774258.
- sulfate [extracellular space] + 2 chloride [cytosol] → sulfate [cytosol] + 2 chloride [extracellular space]. sulfate transport via chloride countertransport (2:2), encoded by Slc26a1 or Slc26a2 or Slc26a7 or Slc26a8 or Slc26a9 or Slc26a11.
- 2 iodide [cytosol] + chloride [extracellular space] → chloride [cytosol] + 2 iodide [extracellular space]. chloride transport via iodide countertransport, encoded by Slc26a4.
- 2 sulfate [extracellular space] + chloride [cytosol] → 2 sulfate [cytosol] + chloride [extracellular space]. sulfate transport via chloride countertransport (2:1), encoded by Slc26a6.
- hydroxide ion ho [cytosol] + 2 chloride [extracellular space] → hydroxide ion ho [extracellular space] + 2 chloride [cytosol]. chloride transport via hydroxide countertransport (2:1), encoded by Slc26a6 or Slc26a6 or Slc26a6.
- hydroxide ion ho [extracellular space] + 4-Coumarate [cytosol] ⇌ hydroxide ion ho [cytosol] + 4-Coumarate [extracellular space]. Transport of Trans-4-Coumarate, Extracellular, encoded by Slc22a11.
- hydroxide ion ho [cytosol] + 5,6,7,8-tetrahydrofolate [extracellular space] ⇌ 5,6,7,8-tetrahydrofolate [cytosol] + hydroxide ion ho [extracellular space]. tetrahydrofolate transport via anion exchange, encoded by Slc19a1.
- hydroxide ion ho [cytosol] + thiamin monophosphate [extracellular space] ⇌ hydroxide ion ho [extracellular space] + thiamin monophosphate [cytosol]. Thiamine monophosphate transport in via anion antiport, encoded by Slc19a2 or LOC100757463 or Slc19a1.
- 3 hydroxide ion ho [extracellular space] + thiamin triphosphate c12h16n4o10p3s [cytosol] → 3 hydroxide ion ho [cytosol] + thiamin triphosphate c12h16n4o10p3s [extracellular space]. Thiamine triphosphate transport in via anion antiport, encoded by Slc19a2 or LOC100757463 or Slc19a1.
- oxalate [cytosol] + 2 chloride [extracellular space] → 2 chloride [cytosol] + oxalate [extracellular space]. chloride transport via oxalate countertransport (2:1), encoded by Slc26a6.
- 2 bicarbonate [cytosol] + oxalate [extracellular space] → oxalate [cytosol] + 2 bicarbonate [extracellular space]. oxalate transport via bicarbonate countertransport, encoded by Slc26a1 or Slc26a3 or Slc26a6 or Slc26a7 or Slc26a2.
- bicarbonate [cytosol] + 12-dehydrocholic acid; 12-oxodeoxycholic acid; 12oxo-3alpha,7alpha-dihydroxy-5beta-cholan-24-oic acid [extracellular space] ⇌ bicarbonate [extracellular space] + 12-dehydrocholic acid; 12-oxodeoxycholic acid; 12oxo-3alpha,7alpha-dihydroxy-5beta-cholan-24-oic acid [cytosol]. 12-Dehydrocholic acid transport via bicarbonate countertransport, encoded by Slco1b3 or Slc51b or Slc51a.
- atp c10h12n5o13p3 [cytosol] + h2o [cytosol] + 12-dehydrocholic acid; 12-oxodeoxycholic acid; 12oxo-3alpha,7alpha-dihydroxy-5beta-cholan-24-oic acid [cytosol] → H+ [cytosol] + phosphate [cytosol] + adp c10h12n5o10p2 [cytosol] + 12-dehydrocholic acid; 12-oxodeoxycholic acid; 12oxo-3alpha,7alpha-dihydroxy-5beta-cholan-24-oic acid [extracellular space]. 12-Dehydrocholic acid ABC bile acid transporter, encoded by Abcc3 or Abcb11 or Abcc2 or Abcc4.
- 12-dehydrocholic acid; 12-oxodeoxycholic acid; 12oxo-3alpha,7alpha-dihydroxy-5beta-cholan-24-oic acid [extracellular space] + 2 sodium [extracellular space] → 12-dehydrocholic acid; 12-oxodeoxycholic acid; 12oxo-3alpha,7alpha-dihydroxy-5beta-cholan-24-oic acid [cytosol] + 2 sodium [cytosol]. 12-Dehydrocholic acid transport via sodium cotransport, encoded by Slc10a1 or Slc10a2.
- 2 bicarbonate [extracellular space] + sodium [extracellular space] ⇌ 2 bicarbonate [cytosol] + sodium [cytosol]. bicarbonate transport (Na/HCO3 1:2 cotransport), encoded by LOC100763623 or Slc4a5.
- bicarbonate [cytosol] + 3-dehydrochenodeoxychollyc acid; 7oxo-3alpha-hydroxy-5beta-cholan-24-oic acid [extracellular space] ⇌ bicarbonate [extracellular space] + 3-dehydrochenodeoxychollyc acid; 7oxo-3alpha-hydroxy-5beta-cholan-24-oic acid [cytosol]. 3-Dehydrochenodeoxycholic acid transport via bicarbonate countertransport, encoded by Slco1b3 or Slc51b or Slc51a.
- atp c10h12n5o13p3 [cytosol] + h2o [cytosol] + 3-dehydrochenodeoxychollyc acid; 7oxo-3alpha-hydroxy-5beta-cholan-24-oic acid [cytosol] → H+ [cytosol] + phosphate [cytosol] + adp c10h12n5o10p2 [cytosol] + 3-dehydrochenodeoxychollyc acid; 7oxo-3alpha-hydroxy-5beta-cholan-24-oic acid [extracellular space]. 3-Dehydrochenodeoxycholic acid ABC bile acid transporter, encoded by Abcc3 or Abcb11 or Abcc2 or Abcc4.
- 2 sodium [extracellular space] + 3-dehydrochenodeoxychollyc acid; 7oxo-3alpha-hydroxy-5beta-cholan-24-oic acid [extracellular space] → 2 sodium [cytosol] + 3-dehydrochenodeoxychollyc acid; 7oxo-3alpha-hydroxy-5beta-cholan-24-oic acid [cytosol]. 3-Dehydrochenodeoxycholic acid transport via sodium cotransport, encoded by Slc10a1 or Slc10a2.
- bicarbonate [cytosol] + 3-dehydrocholic acid; 3oxo-7alpha,12alpha-dihydroxy-5beta-cholan-24-oic acid [extracellular space] ⇌ bicarbonate [extracellular space] + 3-dehydrocholic acid; 3oxo-7alpha,12alpha-dihydroxy-5beta-cholan-24-oic acid [cytosol]. 3-Dehydrocholic acid  transport via bicarbonate countertransport, encoded by Slco1b3 or Slc51b or Slc51a.
- atp c10h12n5o13p3 [cytosol] + h2o [cytosol] + 3-dehydrocholic acid; 3oxo-7alpha,12alpha-dihydroxy-5beta-cholan-24-oic acid [cytosol] → H+ [cytosol] + phosphate [cytosol] + adp c10h12n5o10p2 [cytosol] + 3-dehydrocholic acid; 3oxo-7alpha,12alpha-dihydroxy-5beta-cholan-24-oic acid [extracellular space]. 3-Dehydrocholic acid  ABC bile acid transporter, encoded by Abcc3 or Abcb11 or Abcc2 or Abcc4.
- 2 sodium [extracellular space] + 3-dehydrocholic acid; 3oxo-7alpha,12alpha-dihydroxy-5beta-cholan-24-oic acid [extracellular space] → 2 sodium [cytosol] + 3-dehydrocholic acid; 3oxo-7alpha,12alpha-dihydroxy-5beta-cholan-24-oic acid [cytosol]. 3-Dehydrocholic acid  transport via sodium cotransport, encoded by Slc10a1 or Slc10a2.
- bicarbonate [cytosol] + 3-dehydro-deoxycholate [extracellular space] ⇌ bicarbonate [extracellular space] + 3-dehydro-deoxycholate [cytosol]. 3-dehydro-deoxycholic acid transport via bicarbonate countertransport, encoded by Slco1b3 or Slc51b or Slc51a.
- atp c10h12n5o13p3 [cytosol] + h2o [cytosol] + 3-dehydro-deoxycholate [cytosol] → H+ [cytosol] + phosphate [cytosol] + adp c10h12n5o10p2 [cytosol] + 3-dehydro-deoxycholate [extracellular space]. 3-dehydro-deoxycholic acid ABC bile acid transporter, encoded by Abcc3 or Abcb11 or Abcc2.
- 2 sodium [extracellular space] + 3-dehydro-deoxycholate [extracellular space] → 2 sodium [cytosol] + 3-dehydro-deoxycholate [cytosol]. 3-dehydro-deoxycholic acid transport via sodium cotransport, encoded by Slc10a1 or Slc10a2.
- bicarbonate [cytosol] + 3-dehydro-lithocholate [extracellular space] ⇌ bicarbonate [extracellular space] + 3-dehydro-lithocholate [cytosol]. 3-dehydro-lithocholic acid transport via bicarbonate countertransport, encoded by Slco1b3 or Slc51b or Slc51a.
- atp c10h12n5o13p3 [cytosol] + h2o [cytosol] + 3-dehydro-lithocholate [cytosol] → H+ [cytosol] + phosphate [cytosol] + adp c10h12n5o10p2 [cytosol] + 3-dehydro-lithocholate [extracellular space]. 3-dehydro-lithocholic acid ABC bile acid transporter, encoded by Abcc3 or Abcb11 or Abcc2.
- 2 sodium [extracellular space] + 3-dehydro-lithocholate [extracellular space] → 2 sodium [cytosol] + 3-dehydro-lithocholate [cytosol]. 3-dehydro-lithocholic acid transport via sodium cotransport, encoded by Slc10a1 or Slc10a2.
- 3 bicarbonate [extracellular space] + sodium [extracellular space] ⇌ 3 bicarbonate [cytosol] + sodium [cytosol]. 3HCO3 NAt, encoded by LOC100763623 or Slc4a5 or Slc4a4.
- bicarbonate [cytosol] + 7-dehydrochenodeoxycholic acid; 7oxo-3alpha-hydroxy-5beta-cholan-24-oic acid [extracellular space] ⇌ bicarbonate [extracellular space] + 7-dehydrochenodeoxycholic acid; 7oxo-3alpha-hydroxy-5beta-cholan-24-oic acid [cytosol]. 7-Dehydrochenodeoxycholic acid transport via bicarbonate countertransport, encoded by Slco1b3 or Slc51b or Slc51a.
- atp c10h12n5o13p3 [cytosol] + h2o [cytosol] + 7-dehydrochenodeoxycholic acid; 7oxo-3alpha-hydroxy-5beta-cholan-24-oic acid [cytosol] → H+ [cytosol] + phosphate [cytosol] + adp c10h12n5o10p2 [cytosol] + 7-dehydrochenodeoxycholic acid; 7oxo-3alpha-hydroxy-5beta-cholan-24-oic acid [extracellular space]. 7-Dehydrochenodeoxycholic acid ABC bile acid transporter, encoded by Abcc3 or Abcb11 or Abcc2 or Abcc4.
- 2 sodium [extracellular space] + 7-dehydrochenodeoxycholic acid; 7oxo-3alpha-hydroxy-5beta-cholan-24-oic acid [extracellular space] → 2 sodium [cytosol] + 7-dehydrochenodeoxycholic acid; 7oxo-3alpha-hydroxy-5beta-cholan-24-oic acid [cytosol]. 7-Dehydrochenodeoxycholic acid transport via sodium cotransport, encoded by Slc10a1 or Slc10a2.
- bicarbonate [cytosol] + 7-dehydrocholic acid; 7-oxodeoxycholic acid; 7oxo-3alpha,12alpha-dihydroxy-5beta-cholan-24-oic acid [extracellular space] ⇌ bicarbonate [extracellular space] + 7-dehydrocholic acid; 7-oxodeoxycholic acid; 7oxo-3alpha,12alpha-dihydroxy-5beta-cholan-24-oic acid [cytosol]. 7-Dehydrocholic acid transport via bicarbonate countertransport, encoded by Slco1b3 or Slc51b or Slc51a.
- atp c10h12n5o13p3 [cytosol] + h2o [cytosol] + 7-dehydrocholic acid; 7-oxodeoxycholic acid; 7oxo-3alpha,12alpha-dihydroxy-5beta-cholan-24-oic acid [cytosol] → H+ [cytosol] + phosphate [cytosol] + adp c10h12n5o10p2 [cytosol] + 7-dehydrocholic acid; 7-oxodeoxycholic acid; 7oxo-3alpha,12alpha-dihydroxy-5beta-cholan-24-oic acid [extracellular space]. 7-Dehydrocholic acid ABC bile acid transporter, encoded by Abcc3 or Abcb11 or Abcc2 or Abcc4.
- 2 sodium [extracellular space] + 7-dehydrocholic acid; 7-oxodeoxycholic acid; 7oxo-3alpha,12alpha-dihydroxy-5beta-cholan-24-oic acid [extracellular space] → 2 sodium [cytosol] + 7-dehydrocholic acid; 7-oxodeoxycholic acid; 7oxo-3alpha,12alpha-dihydroxy-5beta-cholan-24-oic acid [cytosol]. 7-Dehydrocholic acid transport via sodium cotransport, encoded by Slc10a1 or Slc10a2.
- bicarbonate [cytosol] + bilirubin beta-diglucuronide [extracellular space] ⇌ bicarbonate [extracellular space] + bilirubin beta-diglucuronide [cytosol]. bilirubin beta-diglucuronide transport via bicarbonate countertransport, encoded by Slco1b3.
- atp c10h12n5o13p3 [cytosol] + h2o [cytosol] + bilirubin beta-diglucuronide [cytosol] → H+ [cytosol] + phosphate [cytosol] + adp c10h12n5o10p2 [cytosol] + bilirubin beta-diglucuronide [extracellular space]. bilirubin beta-diglucuronide transport MDR, encoded by Abcc1 or Abcc2 or Abcc3.
- reduced glutathione [cytosol] + bicarbonate [cytosol] + bilirubin beta-diglucuronide [extracellular space] ⇌ bicarbonate [extracellular space] + reduced glutathione [extracellular space] + bilirubin beta-diglucuronide [cytosol]. Resistance-Nodulation-Cell Division (RND) TCDB:2.A.60.1.5, encoded by Slco1b3.
- bicarbonate [cytosol] + bilirubin beta-diglucuronide [extracellular space] + glutathionyl-leuc4 [cytosol] ⇌ bicarbonate [extracellular space] + bilirubin beta-diglucuronide [cytosol] + glutathionyl-leuc4 [extracellular space]. Resistance-Nodulation-Cell Division (RND) TCDB:2.A.60.1.5, encoded by Slco1b3.
- bicarbonate [cytosol] + cholate c [extracellular space] + glutathionyl-leuc4 [cytosol] ⇌ bicarbonate [extracellular space] + cholate c [cytosol] + glutathionyl-leuc4 [extracellular space]. Resistance-Nodulation-Cell Division (RND) TCDB:2.A.60.1.14, encoded by LOC100771780.
- bicarbonate [cytosol] + glycocholate [extracellular space] + glutathionyl-leuc4 [cytosol] ⇌ bicarbonate [extracellular space] + glycocholate [cytosol] + glutathionyl-leuc4 [extracellular space]. Resistance-Nodulation-Cell Division (RND) TCDB:2.A.60.1.14, encoded by LOC100771780.